AGORA 1.03 Lactobacillus iners DSM 13335: Folate metabolism
Organism: Lactobacillus iners DSM 13335
24 reactions and 17 genes.

1. dihydroneopterin aldolase
   Dihydroneopterin => 2-Amino-4-hydroxy-6-hydroxymethyl-7,8-dihydropteridine + glycolaldehyde  (cytosol)
   Genes: g.2008.peg.338

2. dihydropteroate synthase
   2-Amino-4-hydroxy-6-hydroxymethyl-7,8-dihydropteridine + 4-Aminobenzoate => Dihydropteroate + H2O  (cytosol)
   Genes: g.2008.peg.186

3. dihydrofolate synthase, EC 6.3.2.12, 6.3.2.17
   ATP + Dihydropteroate + L-glutamate(1-) => ADP + 7,8-Dihydrofolate + H+ + phosphate  (cytosol)
   Genes: 525328.4.peg.261 or 525328.4.peg.355

4. dihydrofolate reductase
   7,8-Dihydrofolate + NADP+ <=> Folate + NADPH  (cytosol)
   Genes: g.2008.peg.732

5. Dihydrofolate Reductase, EC 1.5.1.3
   7,8-Dihydrofolate + H+ + NADPH <=> NADP+ + 5,6,7,8-Tetrahydrofolate  (cytosol)
   Genes: 525328.4.peg.1174

6. Folylpolyglutamate Synthetase
   ATP + 4 L-glutamate(1-) + 5,6,7,8-Tetrahydrofolate => pentaglutamyl folate (THF) + ADP + 3 H2O + H+ + phosphate  (cytosol)
   Genes: 525328.4.peg.261 or 525328.4.peg.355

7. TetrahydrofolateL-glutamate gamma-ligase (ADP-forming), EC 6.3.2.17
   ATP + L-glutamate(1-) + 5,6,7,8-Tetrahydrofolate => ADP + H+ + phosphate + Tetrahydrofolyl-[Glu](2)  (cytosol)
   Genes: (g.2008.peg.759 or g.2008.peg.548) and (g.2008.peg.759 or g.2008.peg.548)

8. Formate-Tetrahydrofolate Ligase
   ATP + Formate + 5,6,7,8-Tetrahydrofolate => 10-Formyltetrahydrofolate + ADP + phosphate  (cytosol)
   Genes: g.2008.peg.683

9. Folylpolyglutamate Synthetase (10Fthf)
   10-Formyltetrahydrofolate + ATP + 4 L-glutamate(1-) => 10-formyltetrahydrofolate-[Glu](5) + ADP + 3 H2O + H+ + phosphate  (cytosol)
   Genes: (g.2008.peg.548 or g.2008.peg.759) and (g.2008.peg.759 or g.2008.peg.548)

10. Methenyltetrahydrofolate Cyclohydrolase, EC 1.5.1.15, 3.5.4.9
   H2O + 5,10-Methenyltetrahydrofolate <=> 10-Formyltetrahydrofolate + H+  (cytosol)
   Genes: g.2008.peg.683 or (g.2008.peg.237 and g.2008.peg.237)

11. Glutamate formiminotransferase (EC 2.1.2.5) @ Glutamate formyltransferase
   5-Formiminotetrahydrofolate + L-glutamate(1-) <=> N-Formimidoyl-L-glutamate + H+ + 5,6,7,8-Tetrahydrofolate  (cytosol)
   Genes: g.2008.peg.765

12. 2-amino-4-hydroxy-6-hydroxymethyldihydropteridine diphosphokinase
   2-Amino-4-hydroxy-6-hydroxymethyl-7,8-dihydropteridine + ATP => 2-Amino-4-hydroxy-6-hydroxymethyl-7,8-dihydropteridine diphosphate + AMP + H+  (cytosol)
   Genes: g.2008.peg.543

13. dihydropteroate synthase, EC 2.5.1.15
   2-Amino-4-hydroxy-6-hydroxymethyl-7,8-dihydropteridine diphosphate + 4-Aminobenzoate => Dihydropteroate + Diphosphate  (cytosol)
   Genes: g.2008.peg.186

14. dihydroneopterin aldolase
   Dihydroneopterin => 6-hydroxymethyl dihydropterin + glycolaldehyde  (cytosol)
   Genes: 525328.4.peg.258

15. 6-hydroxymethyl-dihydropterin pyrophosphokinase, EC 2.7.6.3
   6-hydroxymethyl dihydropterin + ATP => 6-hydroxymethyl-dihydropterin pyrophosphate + AMP + H+  (cytosol)
   Genes: 525328.4.peg.259

16. dihydropteroate synthase, EC 2.5.1.15
   4-Aminobenzoate + 6-hydroxymethyl-dihydropterin pyrophosphate => Dihydropteroate + Diphosphate  (cytosol)
   Genes: 525328.4.peg.263

17. 5-Formethyltetrahydrofolate Cyclo-Ligase, EC 6.3.3.2
   5-formyltetrahydrofolate(2-) + ATP => ADP + 5,10-Methenyltetrahydrofolate + phosphate  (cytosol)
   Genes: g.2008.peg.13

18. Methylenetetrahydrofolate Dehydrogenase (NADP), EC 1.5.1.5
   5,10-Methylenetetrahydrofolate + NADP+ <=> 5,10-Methenyltetrahydrofolate + NADPH  (cytosol)
   Genes: g.2008.peg.237 and g.2008.peg.237

19. Methylenetetrahydrofolate Dehydrogenase (NAD), EC 1.5.1.15
   5,10-Methylenetetrahydrofolate + NAD+ <=> 5,10-Methenyltetrahydrofolate + NADH  (cytosol)

20. methylenetetrahydrofolate reductase NADPH2
   5-Methyltetrahydrofolate + NADP+ <=> 2 H+ + 5,10-Methylenetetrahydrofolate + NADPH  (cytosol)
   Genes: unknown gene

21. GTP 7, 8-8, 9-Dihydrolase, EC 3.5.4.16
   GTP + H2O => Formamidopyrimidine nucleoside triphosphate  (cytosol)
   Genes: g.2008.peg.642

22. Formamidopyrimidine Nucleoside Triphosphate 7, 8-8, 9-Dihydrolase, EC 3.5.4.16
   Formamidopyrimidine nucleoside triphosphate + H2O => 2,5-Diaminopyrimidine nucleoside triphosphate + Formate + H+  (cytosol)
   Genes: g.2008.peg.642

23. GTP 7, 8-8, 9-Dihydrolase, EC 3.5.4.16
   2,5-Diaminopyrimidine nucleoside triphosphate => 2,5-Diamino-6-(5-triphosphoryl-3,4-trihydroxy-2-oxopentyl)- amino-4-oxopyrimidine  (cytosol)
   Genes: g.2008.peg.642

24. 2-Amino-4-Hydroxy-6- (Erythro-1, 2, 3-Trihydroxypropyl) Dihydropteridine Triphosphate 7, 8-8, 9-Dihydrolase, EC 3.5.4.16
   7,8-dihydroneopterin 3-triphosphate(4-) + H2O => 2,5-Diamino-6-(5-triphosphoryl-3,4-trihydroxy-2-oxopentyl)- amino-4-oxopyrimidine  (cytosol)
   Genes: g.2008.peg.642

Genes: g.2008.peg.732, 525328.4.peg.1174, 525328.4.peg.261, 525328.4.peg.355, g.2008.peg.338, 525328.4.peg.258, g.2008.peg.186, 525328.4.peg.263, g.2008.peg.548, g.2008.peg.759, g.2008.peg.13, g.2008.peg.683, g.2008.peg.765, g.2008.peg.543, 525328.4.peg.259, g.2008.peg.237, g.2008.peg.642